Polyketide sugar unit biosynthesis in Thioflavicoccus mobilis 8321
Subsystem of Path2Models BMID000000142201, a genome-scale metabolic model of Thioflavicoccus mobilis 8321. It holds 4 reactions and 4 genes.
The model assigns no subsystems; reactions are grouped by the KEGG pathway of their KEGG reaction, so a group may be only a fragment of its pathway. Arrows are two-way because the pipeline did not curate directions.

1. dTDP-6-deoxy-L-talose:NADP+ 4-oxidoreductase (MNXR19172_i), EC 1.1.1.133, 1.1.1.134
   H(+) + dTDP-4-dehydro-6-deoxy-L-mannose(2-) + NADPH ⇌ NADP(+) + dTDP-6-deoxy-beta-L-mannose  (intracellular)
   Genes: Thimo_2972

2. dTDP-4-dehydro-6-deoxy-D-glucose 3,5-epimerase (MNXR20325_i), EC 5.1.3.13
   dTDP-4-dehydro-6-deoxy-L-mannose(2-) ⇌ dTDP-4-dehydro-6-deoxy-alpha-D-glucose  (intracellular)
   Genes: Thimo_3053

3. dTDPglucose 4,6-hydro-lyase (MNXR5009_i), EC 4.2.1.46
   H2O + dTDP-4-dehydro-6-deoxy-alpha-D-glucose ⇌ dTDP-alpha-D-glucose  (intracellular)
   Genes: Thimo_3055

4. dTTP:alpha-D-glucose-1-phosphate thymidylyltransferase (MNXR31449_i), EC 2.7.7.24, 2.7.7.33
   H(+) + diphosphate(3-) + dTDP-alpha-D-glucose ⇌ H(+) + dTTP(3-) + alpha-D-glucose 1-phosphate(2-)  (intracellular)
   Genes: Thimo_3054

Genes: Thimo_2972, Thimo_3053, Thimo_3055, Thimo_3054